Cardiolipin Biosynthesis CL(a-13:0/i-19:0/i-19:0/i-12:0) (SMP0047752, PW048658)

Organism: Homo sapiens
Category: Disease

Description:
Cardiolipin (CL) is an important component of the inner mitochondrial membrane where it constitutes about 20% of the total lipid composition. It is essential for the optimal function of numerous enzymes that are involved in mitochondrial energy metabolism. (Wikipedia) Cardiolipin biosynthesis occurs mainly in the mitochondria, but there also exists an alternative synthesis route for CDP-diacylglycerol that takes place in the endoplasmic reticulum. This second route may supplement this pathway. All membrane-localized enzymes are coloured dark green in the image. First, dihydroxyacetone phosphate (or glycerone phosphate) from glycolysis is used by the cytosolic enzyme glycerol-3-phosphate dehydrogenase [NAD(+)] to synthesize sn-glycerol 3-phosphate. Second, the mitochondrial outer membrane enzyme glycerol-3-phosphate acyltransferase esterifies an acyl-group to the sn-1 position of sn-glycerol 3-phosphate to form 1-acyl-sn-glycerol 3-phosphate (lysophosphatidic acid or LPA). Third, the enzyme 1-acyl-sn-glycerol-3-phosphate acyltransferase converts LPA into phosphatidic acid (PA or 1,2-diacyl-sn-glycerol 3-phosphate) by esterifying an acyl-group to the sn-2 position of the glycerol backbone. PA is then transferred to the inner mitochondrial membrane to continue cardiolipin synthesis. Fourth, magnesium-dependent phosphatidate cytidylyltransferase catalyzes the conversion of PA into CDP-diacylglycerol. Fifth, CDP-diacylglycerol--glycerol-3-phosphate 3-phosphatidyltransferase synthesizes phosphatidylglycerophosphate (PGP). Sixth, phosphatidylglycerophosphatase and protein-tyrosine phosphatase dephosphorylates PGP to form phosphatidylglycerol (PG). Last, cardiolipin synthase catalyzes the synthesis of cardiolipin by transferring a phosphatidyl group from a second CDP-diacylglycerol to PG. It requires a divalent metal cation cofactor. Newly synthesized cardiolipins undergo remodeling, a process carried out by the enzyme tafazzin. A mutated tafazzin gene disrupts this post-synthetic remodeling and causes Barth syndrome (BTHS), an X-linked human disease (PMID: 16973164). BTHS patients seem to lack acyl specificity and consequently, many potential cardiolipin species can exist (PMID: 16226238).

Steps:
1. NADH + Dihydroxyacetone phosphate + Hydrogen Ion => NAD + Glycerol 3-phosphate; catalysed by Glycerol-3-phosphate dehydrogenase [NAD(+)], cytoplasmic (GPD1)
2. Anteisotridecanoyl-CoA + Glycerol 3-phosphate => Coenzyme A + LPA(a-13:0/0:0); catalysed by Glycerol-3-phosphate acyltransferase 1, mitochondrial (GPAM)
3. LPA(a-13:0/0:0) + Isononadecanoyl-CoA => Coenzyme A + PA(a-13:0/i-19:0); catalysed by 1-acyl-sn-glycerol-3-phosphate acyltransferase epsilon (AGPAT5)
4. Cytidine triphosphate + PA(a-13:0/i-19:0) => CDP-DG(a-13:0/i-19:0) + Pyrophosphate; catalysed by Phosphatidate cytidylyltransferase 2 (CDS2); EC 2.7.7.41
5. CDP-DG(a-13:0/i-19:0) + Glycerol 3-phosphate => Cytidine monophosphate + PGP(a-13:0/i-19:0); catalysed by CDP-diacylglycerol--glycerol-3-phosphate 3-phosphatidyltransferase, mitochondrial (PGS1); EC 2.7.8.5
6. Water + PGP(a-13:0/i-19:0) => PG(a-13:0/i-19:0) + Phosphate; catalysed by Phosphatidylglycerophosphatase and protein-tyrosine phosphatase 1 (PTPMT1)
7. PG(a-13:0/i-19:0) + CDP-DG(i-19:0/i-12:0) => Cytidine monophosphate + CL(a-13:0/i-19:0/i-19:0/i-12:0); catalysed by Cardiolipin synthase (CRLS1)

Linked pathways:
Glycolysis via Dihydroxyacetone phosphate

Proteins:
Phosphatidate cytidylyltransferase 2 (CDS2, O95674); Cardiolipin synthase (CRLS1, Q9UJA2); CDP-diacylglycerol--glycerol-3-phosphate 3-phosphatidyltransferase, mitochondrial (PGS1, Q32NB8); Glycerol-3-phosphate acyltransferase 1, mitochondrial (GPAM, Q9HCL2); Glycerol-3-phosphate dehydrogenase [NAD(+)], cytoplasmic (GPD1, P21695); Phosphatidylglycerophosphatase and protein-tyrosine phosphatase 1 (PTPMT1, Q8WUK0); 1-acyl-sn-glycerol-3-phosphate acyltransferase epsilon (AGPAT5, Q9NUQ2)

Metabolites:
Anteisotridecanoyl-CoA; CDP-DG(a-13:0/i-19:0); CDP-DG(i-19:0/i-12:0); CL(a-13:0/i-19:0/i-19:0/i-12:0); Coenzyme A; Cytidine monophosphate; Cytidine triphosphate; Dihydroxyacetone phosphate; Glycerol 3-phosphate; Hydrogen Ion; Isononadecanoyl-CoA; LPA(a-13:0/0:0); NAD; NADH; PA(a-13:0/i-19:0); PG(a-13:0/i-19:0); PGP(a-13:0/i-19:0); Phosphate; Pyrophosphate; Water

References:
PMID 16678169, PMID 21173190, PMID 22409430, PMID 18238778, PMID 16460752, PMID 24549054, PMID 7772607, PMID 14702039, PMID 17974005